Lysine biosynthesis in Sorangium cellulosum (strain So ce56)
Subsystem of Path2Models BMID000000140985, a genome-scale metabolic model of Sorangium cellulosum (strain So ce56). It holds 15 reactions and 19 genes.
The model assigns no subsystems; reactions are grouped by the KEGG pathway of their KEGG reaction, so a group may be only a fragment of its pathway. Arrows are two-way because the pipeline did not curate directions.

1. ATP:L-aspartate 4-phosphotransferase, EC 2.7.2.4
   ATP + L-aspartate(1-) ⇌ 4-phosphonato-L-aspartic acid(2-) + ADP  (intracellular)
   Genes: sce2535 or sce6246 or sce9261

2. L-Aspartate-4-semialdehyde:NADP+ oxidoreductase (phosphorylating), EC 1.2.1.11
   H(+) + 4-phosphonato-L-aspartic acid(2-) + NADPH ⇌ L-aspartate 4-semialdehyde + NADP(+) + phosphate  (intracellular)
   Genes: sce5347

3. L-Homoserine:NAD+ oxidoreductase, EC 1.1.1.3
   H(+) + NADH(2-) + L-aspartate 4-semialdehyde ⇌ L-homoserine zwitterion + NAD(+)  (intracellular)
   Genes: sce4845

4. L-homoserine:NADP+ oxidoreductase, EC 1.1.1.3
   H(+) + L-aspartate 4-semialdehyde + NADPH ⇌ L-homoserine zwitterion + NADP(+)  (intracellular)
   Genes: sce4845

5. 2,3,4,5-Tetrahydrodipicolinate:NADP+ oxidoreductase, EC 1.3.1.26
   H(+) + NADPH + (S)-2,3-dihydrodipicolinate ⇌ (S)-2,3,4,5-tetrahydrodipicolinate(2-) + NADP(+)  (intracellular)
   Genes: sce8028

6. 2,3,4,5-Tetrahydrodipicolinate:NAD+ oxidoreductase, EC 1.3.1.26
   H(+) + NADH(2-) + (S)-2,3-dihydrodipicolinate ⇌ (S)-2,3,4,5-tetrahydrodipicolinate(2-) + NAD(+)  (intracellular)
   Genes: sce8028

7. Succinyl-CoA:2,3,4,5-tetrahydropyridine-2,6-dicarboxylate N-succinyltransferase, EC 2.3.1.117
   H2O + (S)-2,3,4,5-tetrahydrodipicolinate(2-) + succinyl-CoA(5-) ⇌ CoA + L-2-succinylamino-6-oxoheptanedioate(3-)  (intracellular)
   Genes: sce2951

8. N-Succinyl-L-2,6-diaminoheptanedioate:2-oxoglutarate amino-transferase, EC 2.6.1.17
   L-2-succinylamino-6-oxoheptanedioate(3-) + L-glutamate ⇌ N-(3-carboxylatopropionyl)-LL-2,6-diaminopimelate(2-) + 2-oxoglutarate  (intracellular)
   Genes: sce0005

9. N-Succinyl-LL-2,6-diaminoheptanedioate amidohydrolase, EC 3.5.1.18
   succinate(2-) + (2S,6S)-2,6-diaminopimelic acid dizwitterion ⇌ N-(3-carboxylatopropionyl)-LL-2,6-diaminopimelate(2-) + H2O  (intracellular)
   Genes: sce1220 or sce2952 or sce6318

10. L-aspartate-4-semialdehyde hydro-lyase [adding pyruvate and cyclizing; (2S,4S)-4-hydroxy-2,3,4,5-tetrahydrodipicolinate-forming], EC 4.3.3.-, 4.3.3.7
   pyruvate + L-aspartate 4-semialdehyde ⇌ H(+) + H2O + (4S)-4-hydroxy-2,3,4,5-tetrahydro-(2S)-dipicolinate  (intracellular)
   Genes: sce8027

11. UDP-N-acetylmuramoyl-L-alanyl-D-glutamyl-meso-2,6-diaminoheptanedioate:D-alanyl-D-alanine ligase(ADP-forming), EC 6.3.2.10, 6.3.2.15
   H(+) + UDP-N-acetylmuramoyl-L-alanyl-D-glutamyl-6-carboxy-L-lysyl-D-alanyl-D-alanine + ADP + phosphate ⇌ UDP-N-acetylmuramoyl-L-alanyl-D-gamma-glutamyl-meso-2,6-diaminoheptanedioate(4-) + ATP + D-alanyl-D-alanine  (intracellular)
   Genes: sce7415

12. UDP-N-acetylmuramoyl-L-alanyl-D-glutamate:(L)-meso-2,6-diaminoheptanedioate gamma-ligase (ADP-forming), EC 6.3.2.13
   H(+) + UDP-N-acetylmuramoyl-L-alanyl-D-gamma-glutamyl-meso-2,6-diaminoheptanedioate(4-) + ADP + phosphate ⇌ ATP + meso-2,6-diaminopimelic acid dizwitterion + UDP-N-acetylmuramoyl-L-alanyl-D-glutamate(4-)  (intracellular)
   Genes: sce1660

13. LL-2,6-Diaminoheptanedioate 2-epimerase, EC 5.1.1.7
   (2S,6S)-2,6-diaminopimelic acid dizwitterion ⇌ meso-2,6-diaminopimelic acid dizwitterion  (intracellular)
   Genes: sce8155

14. meso-2,6-diaminoheptanedioate carboxy-lyase (L-lysine-forming), EC 4.1.1.20
   H(+) + meso-2,6-diaminopimelic acid dizwitterion ⇌ CO(2) + L-lysinium(1+)  (intracellular)
   Genes: sce5556 or sce7038

15. 2-Hydroxybutane-1,2,4-tricarboxylate hydro-lyase, EC 4.2.1.114, 4.2.1.36, 4.2.1.79
   H2O + but-1-ene-1,2,4-tricarboxylate ⇌ (2R)-homocitrate  (intracellular)
   Genes: sce3926 or sce8137

Genes: sce2535, sce6246, sce9261, sce5347, sce4845, sce7415, sce8027, sce8028, sce2951, sce0005, sce1220, sce2952, sce6318, sce8155, sce5556, sce7038, sce1660, sce3926, sce8137